The Consensus Genome-Scale Metabolic Model of Yeast (hongzhonglu/digital_cell_course): Phosphatidylinositol signaling system
Organism: Saccharomyces cerevisiae S288C
4 reactions and 1 gene.

1. 4PP-IP5 pyrophosphorylation to 4,5-PP2-IP4 (r_0074), EC 2.7.4.21
   4-diphospho-1D-myo-inositol pentakisphosphate + ATP + H+ => 4,5-bis(diphospho)-1D-myo-inositol tetrakisphosphate + ADP  (cytoplasm)
   Genes: KCS1
   Evidence: PMID 17412958
   Note: model.S(601,57) curated (PR #222) | model.S(610,57) curated (PR #222)

2. 5-diphosphoinositol-1,2,3,4,6-pentakisphosphate synthase (r_0083), EC 2.7.4.21
   ATP + myo-inositol hexakisphosphate => 5-diphospho-1D-myo-inositol pentakisphosphate + ADP  (cytoplasm)
   Genes: KCS1
   Evidence: PMID 11956213
   Note: model.S(601,66) curated (PR #222)

3. 6PP-IP5 pyrophosphorylation to 5,6-PP2-IP4 (r_0093), EC 2.7.4.21
   6-diphospho-1D-myo-inositol pentakisphosphate + ATP + H+ => 5,6-bis(diphospho)-1D-myo-inositol tetrakisphosphate + ADP  (cytoplasm)
   Genes: KCS1
   Evidence: PMID 17412958
   Note: alternative MetaNetX ID MNXR112453 (PR #220) | alternative KEGG ID R08964 (PR #220) | model.S(601,76) curated (PR #222) | model.S(610,76) curated (PR #222)

4. diphosphoinositol-1,3,4,6-tetrakisphosphate synthase (r_0358), EC 2.7.4.21
   ATP + 2 H+ + myo-inositol 1,3,4,5,6-pentakisphosphate + 2 phosphate => 5,6-bis(diphospho)-1D-myo-inositol tetrakisphosphate + ADP + 2 H2O  (cytoplasm)
   Genes: KCS1
   Evidence: PMID 11956213
   Note: model.S(601,315) curated (PR #222)